A KEGG organism pathway
Organism: Streptomyces sp. Go-475 (Prokaryotes > Bacteria > Actinomycetota > Streptomyces)
Projected from a reference pathway through KEGG orthologs, so not all of it need apply to this organism.
Only part of this genome's gene assignments is listed here.

Reaction sequence 1 (genes listed for only part of it)
1) IMP => N6-(1,2-Dicarboxyethyl)-AMP. GTP + IMP + L-Aspartate <=> GDP + Orthophosphate + N6-(1,2-Dicarboxyethyl)-AMP (R01135, EC 6.3.4.4). Catalysed by adenylosuccinate synthase: purA (C1703_21455).
2) N6-(1,2-Dicarboxyethyl)-AMP => AMP. N6-(1,2-Dicarboxyethyl)-AMP <=> Fumarate + AMP (R01083, EC 4.3.2.2). Catalysed by adenylosuccinate lyase: purB (C1703_04855).
3) AMP <=> ADP. Reaction R00127 or R00333.
4) ADP <=> ATP. ATP + NDP <=> ADP + Nucleoside triphosphate (R00331, EC 2.7.4.6). Catalysed by nucleoside-diphosphate kinase: ndkA (C1703_12770).

Reaction sequence 2 (genes listed for only part of it)
1) Xanthine => Urate. Xanthine + NAD+ + H2O <=> Urate + NADH + H+ (R02103, EC 1.17.1.4). Catalysed by xanthine dehydrogenase YagR molybdenum-binding subunit: xdhA1 (C1703_35670), xdhA2 (C1703_37835); xanthine dehydrogenase YagS FAD-binding subunit: hcrB2 (C1703_37840); xanthine dehydrogenase YagT iron-sulfur-binding subunit: cutS (C1703_35660), kdhB (C1703_37845).
2) Urate => 5-Hydroxyisourate. Urate + Oxygen + H2O <=> 5-Hydroxyisourate + Hydrogen peroxide (R02106, EC 1.7.3.3). Catalysed by urate oxidase: uox (C1703_32190).
3) 5-Hydroxyisourate => 5-Hydroxy-2-oxo-4-ureido-2,5-dihydro-1H-imidazole-5-carboxylate. Reaction R06601.
4) 5-Hydroxy-2-oxo-4-ureido-2,5-dihydro-1H-imidazole-5-carboxylate => (S)-Allantoin. Reaction R06604.
5) (S)-Allantoin <=> Allantoate. Reaction R02425.
6) Allantoate <=> Urea. Allantoate + H2O <=> (S)-Ureidoglycolate + Urea (R02422, EC 3.5.3.4). Catalysed by allantoicase: alc (C1703_32455).

Reaction sequence 3 (genes listed for only part of it)
1) IMP => Xanthosine 5'-phosphate. Reaction R01130.
2) Xanthosine 5'-phosphate => GMP. ATP + Xanthosine 5'-phosphate + Ammonia <=> AMP + Diphosphate + GMP (R01230, EC 6.3.5.2). Catalysed by GMP synthase (glutamine-hydrolysing): guaA (C1703_23950). Alternatively: ATP + Xanthosine 5'-phosphate + L-Glutamine + H2O <=> AMP + Diphosphate + GMP + L-Glutamate (R01231, EC 6.3.5.2). Catalysed by GMP synthase (glutamine-hydrolysing): guaA.
3) GMP <=> GDP. Reaction R00332.
4) GDP <=> GTP. ATP + GDP <=> ADP + GTP (R00330, EC 2.7.4.6). Catalysed by nucleoside-diphosphate kinase: ndkA.

Further reactions
5-Phospho-alpha-D-ribose 1-diphosphate + L-Glutamine => 5-Phosphoribosylamine. 5-Phosphoribosylamine + Diphosphate + L-Glutamate <=> L-Glutamine + 5-Phospho-alpha-D-ribose 1-diphosphate + H2O (R01072, EC 2.4.2.14). Catalysed by amidophosphoribosyltransferase: purF (C1703_18615).
5'-Phosphoribosyl-N-formylglycinamide => 2-(Formamido)-N1-(5'-phosphoribosyl)acetamidine. ATP + 5'-Phosphoribosyl-N-formylglycinamide + L-Glutamine + H2O <=> ADP + Orthophosphate + 2-(Formamido)-N1-(5'-phosphoribosyl)acetamidine + L-Glutamate (R04463, EC 6.3.5.3). Catalysed by phosphoribosylformylglycinamidine synthase subunit PurQ / glutaminase: purQ (C1703_18645); phosphoribosylformylglycinamidine synthase subunit PurL: purL (C1703_18640).
2-(Formamido)-N1-(5'-phosphoribosyl)acetamidine => Aminoimidazole ribotide. ATP + 2-(Formamido)-N1-(5'-phosphoribosyl)acetamidine <=> ADP + Orthophosphate + Aminoimidazole ribotide (R04208, EC 6.3.3.1). Catalysed by phosphoribosylformylglycinamidine cyclo-ligase: purM (C1703_18610).
Aminoimidazole ribotide => 5-Carboxyamino-1-(5-phospho-D-ribosyl)imidazole. ATP + Aminoimidazole ribotide + HCO3- <=> ADP + Orthophosphate + 5-Carboxyamino-1-(5-phospho-D-ribosyl)imidazole (R07404, EC 6.3.4.18). Catalysed by 5-(carboxyamino)imidazole ribonucleotide synthase: purK (C1703_15500).
1-(5'-Phosphoribosyl)-5-amino-4-(N-succinocarboxamide)-imidazole <=> 1-(5'-Phosphoribosyl)-5-amino-4-imidazolecarboxamide. 1-(5'-Phosphoribosyl)-5-amino-4-(N-succinocarboxamide)-imidazole <=> Fumarate + 1-(5'-Phosphoribosyl)-5-amino-4-imidazolecarboxamide (R04559, EC 4.3.2.2). Catalysed by adenylosuccinate lyase: purB.
1-(5'-Phosphoribosyl)-5-amino-4-imidazolecarboxamide => 1-(5'-Phosphoribosyl)-5-formamido-4-imidazolecarboxamide. 10-Formyltetrahydrofolate + 1-(5'-Phosphoribosyl)-5-amino-4-imidazolecarboxamide <=> Tetrahydrofolate + 1-(5'-Phosphoribosyl)-5-formamido-4-imidazolecarboxamide (R04560, EC 2.1.2.3). Catalysed by phosphoribosylaminoimidazolecarboxamide formyltransferase / IMP cyclohydrolase: purH (C1703_24105).
1-(5'-Phosphoribosyl)-5-formamido-4-imidazolecarboxamide <=> IMP. IMP + H2O <=> 1-(5'-Phosphoribosyl)-5-formamido-4-imidazolecarboxamide (R01127, EC 3.5.4.10). Catalysed by phosphoribosylaminoimidazolecarboxamide formyltransferase / IMP cyclohydrolase: purH.
IMP => Inosine. IMP + H2O <=> Inosine + Orthophosphate (R01126, EC 3.1.3.5). Catalysed by 5'-nucleotidase: yhcR (C1703_18020); 5'-nucleotidase: nagD (C1703_14280).
AMP => Adenosine. AMP + H2O <=> Adenosine + Orthophosphate (R00183, EC 3.1.3.5). Catalysed by 5'-nucleotidase: yhcR; 5'-nucleotidase: nagD.
Hypoxanthine => Xanthine. Hypoxanthine + NAD+ + H2O <=> Xanthine + NADH + H+ (R01768, EC 1.17.1.4). Catalysed by xanthine dehydrogenase YagR molybdenum-binding subunit: xdhA1, xdhA2; xanthine dehydrogenase YagS FAD-binding subunit: hcrB2; xanthine dehydrogenase YagT iron-sulfur-binding subunit: cutS, kdhB.
GMP => Guanosine. GMP + H2O <=> Guanosine + Orthophosphate (R01227, EC 3.1.3.5). Catalysed by 5'-nucleotidase: yhcR; 5'-nucleotidase: nagD.
D-Ribose 5-phosphate => 5-Phospho-alpha-D-ribose 1-diphosphate. ATP + D-Ribose 5-phosphate <=> AMP + 5-Phospho-alpha-D-ribose 1-diphosphate (R01049, EC 2.7.6.1). Catalysed by ribose-phosphate pyrophosphokinase: prs (C1703_15865).
1-(5'-Phosphoribosyl)-5-amino-4-imidazolecarboxamide <=> 5-Amino-4-imidazolecarboxyamide. 1-(5'-Phosphoribosyl)-5-amino-4-imidazolecarboxamide + Diphosphate <=> 5-Amino-4-imidazolecarboxyamide + 5-Phospho-alpha-D-ribose 1-diphosphate (R04378, EC 2.4.2.7). Catalysed by adenine phosphoribosyltransferase: apt (C1703_06145).
Hypoxanthine => IMP. IMP + Diphosphate <=> Hypoxanthine + 5-Phospho-alpha-D-ribose 1-diphosphate (R01132, EC 2.4.2.8). Catalysed by hypoxanthine phosphoribosyltransferase: hpt (C1703_22105).
dADP <=> dATP. ATP + dADP <=> ADP + dATP (R01137, EC 2.7.4.6). Catalysed by nucleoside-diphosphate kinase: ndkA.
dAMP <=> Deoxyadenosine. dAMP + H2O <=> Deoxyadenosine + Orthophosphate (R02088, EC 3.1.3.5). Catalysed by 5'-nucleotidase: yhcR; 5'-nucleotidase: nagD.
AMP <=> Adenine. AMP + Diphosphate <=> Adenine + 5-Phospho-alpha-D-ribose 1-diphosphate (R00190, EC 2.4.2.7). Catalysed by adenine phosphoribosyltransferase: apt.
Adenosine <=> AMP. ATP + Adenosine <=> ADP + AMP (R00185, EC 2.7.1.20). Catalysed by adenosine kinase: adoK1 (C1703_10140), adoK2 (C1703_32280).
Xanthine => Xanthosine 5'-phosphate. Xanthosine 5'-phosphate + Diphosphate <=> Xanthine + 5-Phospho-alpha-D-ribose 1-diphosphate (R02142, EC 2.4.2.8). Catalysed by hypoxanthine phosphoribosyltransferase: hpt.
Xanthosine 5'-phosphate => Xanthosine. Xanthosine 5'-phosphate + H2O <=> Xanthosine + Orthophosphate (R02719, EC 3.1.3.5). Catalysed by 5'-nucleotidase: yhcR; 5'-nucleotidase: nagD.
Urea => HCO3- + Ammonia. Urea + 2 H2O <=> HCO3- + 2 Ammonia (R13420, EC 3.5.1.5). Catalysed by urease subunit alpha: ureC1 (C1703_04700), ureC2 (C1703_27970); urease subunit beta: ureB (C1703_04705); urease subunit gamma: ureA1 (C1703_04710); urease subunit gamma/beta: ureA2 (C1703_27965).
GMP => IMP. IMP + Ammonia + NADP+ <=> GMP + NADPH + H+ (R01134, EC 1.7.1.7). Catalysed by GMP reductase: guaB1 (C1703_05905).
Guanine => GMP. GMP + Diphosphate <=> Guanine + 5-Phospho-alpha-D-ribose 1-diphosphate (R01229, EC 2.4.2.8). Catalysed by hypoxanthine phosphoribosyltransferase: hpt.
dGDP <=> dGTP. ATP + dGDP <=> ADP + dGTP (R01857, EC 2.7.4.6). Catalysed by nucleoside-diphosphate kinase: ndkA.
dGMP <=> Deoxyguanosine. dGMP + H2O <=> Deoxyguanosine + Orthophosphate (R01968, EC 3.1.3.5). Catalysed by 5'-nucleotidase: yhcR; 5'-nucleotidase: nagD.
N6-Succino-2-amino-2'-deoxyadenylate => dZMP. N6-Succino-2-amino-2'-deoxyadenylate <=> dZMP + Fumarate (R12851, EC 4.3.2.2). Catalysed by adenylosuccinate lyase: purB.
dZDP => dZTP. dZDP + ATP <=> dZTP + ADP (R12853, EC 2.7.4.6). Catalysed by nucleoside-diphosphate kinase: ndkA.
GTP => Guanosine 3'-diphosphate 5'-triphosphate. ATP + GTP <=> AMP + Guanosine 3'-diphosphate 5'-triphosphate (R00429, EC 2.7.6.5). Catalysed by GTP diphosphokinase / guanosine-3',5'-bis(diphosphate) 3'-diphosphatase: relA1 (C1703_06140), relA2 (C1703_29270).
Guanosine 3',5'-bis(diphosphate) <=> GDP. Guanosine 3',5'-bis(diphosphate) + H2O <=> GDP + Diphosphate (R00336, EC 3.1.7.2). Catalysed by GTP diphosphokinase / guanosine-3',5'-bis(diphosphate) 3'-diphosphatase: relA1, relA2.
IDP <=> ITP. ATP + IDP <=> ADP + ITP (R00722, EC 2.7.4.6). Catalysed by nucleoside-diphosphate kinase: ndkA.
alpha-D-Ribose 1-phosphate <=> D-Ribose 5-phosphate (R01057, EC 5.4.2.2). Catalysed by phosphoglucomutase: pgm (C1703_00280).
dIDP <=> dITP. ATP + dIDP <=> ADP + dITP (R03530, EC 2.7.4.6). Catalysed by nucleoside-diphosphate kinase: ndkA.
Sulfate => Adenylyl sulfate. ATP + Sulfate <=> Diphosphate + Adenylyl sulfate (R00529, EC 2.7.7.4). Catalysed by sulfate adenylyltransferase subunit 1: cysNC (C1703_31020); sulfate adenylyltransferase subunit 2: cysD (C1703_31025).
Adenylyl sulfate => 3'-Phosphoadenylyl sulfate. ATP + Adenylyl sulfate <=> ADP + 3'-Phosphoadenylyl sulfate (R00509, EC 2.7.1.25). Catalysed by adenylylsulfate kinase: sat/cysC (C1703_31030).

Name of this pathway: Purine metabolism - Streptomyces sp. Go-475
KEGG pathway stpg00230
Class: Metabolism > Nucleotide metabolism

Modules complete in this genome
Adenine ribonucleotide biosynthesis, IMP => ADP,ATP (M00049)
PRPP biosynthesis, ribose-5P => PRPP (M00005)
Purine degradation, xanthine => urea (M00546)
